One subsystem of iCN718 strain model 470.1375, a genome-scale metabolic model of Acinetobacter baumannii strain 470.1375: 14 reactions and 15 genes.

1. Glutamine phosphoribosyldiphosphate amidotransferase, EC 2.4.2.14
   L-Glutamine + H2O + 5-Phospho-alpha-D-ribose 1-diphosphate → L-Glutamate + Diphosphate + 5-Phospho-beta-D-ribosylamine  (cytosol)
   Genes: ABAYE1280

2. Phosphoribosylamine---glycine ligase, EC 6.3.4.13
   ATP C10H12N5O13P3 + Glycine + 5-Phospho-beta-D-ribosylamine ⇌ ADP C10H12N5O10P2 + N1-(5-Phospho-D-ribosyl)glycinamide + 2 H+ + Phosphate  (cytosol)
   Genes: ABAYE1366

3. Phosphoribosylglycinamide formyltransferase, EC 2.1.2.2
   10-Formyltetrahydrofolate + N1-(5-Phospho-D-ribosyl)glycinamide → N2-Formyl-N1-(5-phospho-D-ribosyl)glycinamide + H+ + 5,6,7,8-Tetrahydrofolate  (cytosol)
   Genes: ABAYE0888 or ABAYE2179

4. Phosphoribosylformylglycinamidine synthase, EC 6.3.5.3
   ATP C10H12N5O13P3 + N2-Formyl-N1-(5-phospho-D-ribosyl)glycinamide + L-Glutamine + H2O → ADP C10H12N5O10P2 + 2-(Formamido)-N1-(5-phospho-D-ribosyl)acetamidine + L-Glutamate + H+ + Phosphate  (cytosol)
   Genes: ABAYE0912

5. Phosphoribosylformylglycinamidine cyclo-ligase, EC 6.3.3.1
   ATP C10H12N5O13P3 + 2-(Formamido)-N1-(5-phospho-D-ribosyl)acetamidine → ADP C10H12N5O10P2 + 5-amino-1-(5-phospho-D-ribosyl)imidazole + Phosphate  (cytosol)
   Genes: ABAYE0889

6. Phosphoribosylaminoimidazole carboxylase  ATP dependent
   5-amino-1-(5-phospho-D-ribosyl)imidazole + ATP C10H12N5O13P3 + CO2 + H2O → 5-amino-1-(5-phospho-D-ribosyl)imidazole-4-carboxylate + ADP C10H12N5O10P2 + 2 H+ + Phosphate  (cytosol)
   Genes: ABAYE3871 and ABAYE3872

7. Phosphoribosylaminoimidazolesuccinocarboxamide synthase, EC 6.3.2.6
   5-amino-1-(5-phospho-D-ribosyl)imidazole-4-carboxylate + L-Aspartate + ATP C10H12N5O13P3 ⇌ (S)-2-[5-Amino-1-(5-phospho-D-ribosyl)imidazole-4-carboxamido]succinate + ADP C10H12N5O10P2 + H+ + Phosphate  (cytosol)
   Genes: ABAYE0056

8. Adenylosuccinate lyase, EC 4.3.2.2
   (S)-2-[5-Amino-1-(5-phospho-D-ribosyl)imidazole-4-carboxamido]succinate ⇌ 5-Amino-1-(5-Phospho-D-ribosyl)imidazole-4-carboxamide + Fumarate  (cytosol)
   Genes: ABAYE1039

9. Phosphoribosylaminoimidazolecarboxamide formyltransferase, EC 2.1.2.3
   10-Formyltetrahydrofolate + 5-Amino-1-(5-Phospho-D-ribosyl)imidazole-4-carboxamide ⇌ 5-Formamido-1-(5-phospho-D-ribosyl)imidazole-4-carboxamide + 5,6,7,8-Tetrahydrofolate  (cytosol)
   Genes: ABAYE1367

10. IMP cyclohydrolase, EC 2.1.2.3, 3.5.4.10
   H2O + IMP ⇌ 5-Formamido-1-(5-phospho-D-ribosyl)imidazole-4-carboxamide  (cytosol)
   Genes: ABAYE1367

11. Adenylsuccinate lyase, EC 4.3.2.2
   N6-(1,2-Dicarboxyethyl)-AMP ⇌ AMP C10H12N5O7P + Fumarate  (cytosol)
   Genes: ABAYE1039

12. Adenylosuccinate synthase, EC 6.3.4.4
   L-Aspartate + GTP C10H12N5O14P3 + IMP → N6-(1,2-Dicarboxyethyl)-AMP + GDP C10H12N5O11P2 + 2 H+ + Phosphate  (cytosol)
   Genes: ABAYE2592

13. IMP dehydrogenase, EC 1.1.1.205
   H2O + IMP + NAD+ → H+ + NADH + Xanthosine 5'-phosphate  (cytosol)
   Genes: ABAYE0166

14. GMP synthase, EC 6.3.5.2
   ATP C10H12N5O13P3 + L-Glutamine + H2O + Xanthosine 5'-phosphate → AMP C10H12N5O7P + L-Glutamate + GMP C10H12N5O8P + 2 H+ + Diphosphate  (cytosol)
   Genes: ABAYE1456 or ABAYE3740

Subsystem: Purine metabolism (De novo)